One subsystem of Lactobacillus helveticus strain Lh 12 (Tjmoutinho/Lactobacillus), a genome-scale metabolic model of Lactobacillus helveticus: 6 reactions and 6 genes.
The model file names no subsystems; reactions are grouped by the subsystem or pathway that their identifiers have in BiGG, VMH, KEGG or MetaCyc, so a group may be only a fragment of its pathway.

reaction | equation | compartment | EC | gene rule | PMID
ATP:6-deoxy-L-galactose 1-phosphotransferase | ATP + L-Fucose <-> ADP + H+ + L-Fucose 1-phosphate | cytosol | 2.7.1.52 | 1587__SBML_DOT!SBML_DOT__peg_._129 | -
ATP:D-fructose 1-phosphotransferase | ATP + D-Fructose <-> ADP + H+ + D-fructose-1-phosphate | cytosol | 2.7.1.3 | 1587__SBML_DOT!SBML_DOT__peg_._327 | -
ATP:D-fructose-1-phosphate 6-phosphotransferase | ATP + D-fructose-1-phosphate <-> ADP + H+ + D-fructose-1,6-bisphosphate | cytosol | 2.7.1.56 | 1587__SBML_DOT!SBML_DOT__peg_._129 or 1587__SBML_DOT!SBML_DOT__peg_._1376 | -
D-Fructose 1-phosphate D-glyceraldehyde-3-phosphate-lyase | D-fructose-1-phosphate <-> Glycerone-phosphate + D-Glyceraldehyde | cytosol | 4.1.2.13 | 1587__SBML_DOT!SBML_DOT__peg_._985 | -
L-Rhamnulose-1-phosphate lactaldehyde-lyase | L-Rhamnulose 1-phosphate <-> Glycerone-phosphate + L-Lactaldehyde | cytosol | 4.1.2.19 | 1587__SBML_DOT!SBML_DOT__peg_._2574 | -
ATP:D-glyceraldehyde 3-phosphotransferase | ATP + D-Glyceraldehyde <-> ADP + H+ + Glyceraldehyde3-phosphate | cytosol | 2.7.1.28 | 1587__SBML_DOT!SBML_DOT__peg_._2407 | -

Subsystem: Fructose and mannose metabolism